KBase model GCF_000025925.1: Alanine, aspartate and glutamate metabolism
Organism: Xylanibacter ruminicola 23
12 reactions and 20 genes.
The model file names no subsystems; reactions are grouped by the subsystem or pathway that their identifiers have in BiGG, VMH, KEGG or MetaCyc, so a group may be only a fragment of its pathway.

1. L-Aspartic acid:oxygen oxidoreductase (deaminating), EC 1.4.3.16, 1.4.3.2
   H2O + O2 + L-Aspartate → NH3 + H2O2 + Oxaloacetate  (cytosol)
   Genes: nadB [PRU_RS10305]

2. L-Aspartate:2-oxoglutarate aminotransferase, EC 2.6.1.1
   2-Oxoglutarate + L-Aspartate ⇌ L-Glutamate + Oxaloacetate  (cytosol)
   Genes: PRU_RS06740 and PRU_RS09905 and PRU_RS06115 and PRU_RS05305

3. L-glutamine:D-fructose-6-phosphate isomerase (deaminating), EC 2.6.1.16
   L-Glutamine + D-fructose-6-phosphate ⇌ L-Glutamate + D-Glucosamine phosphate  (cytosol)
   Genes: glmS [PRU_RS04540]

4. L-Glutamate:ammonia ligase (ADP-forming), EC 6.3.1.2
   ATP + NH3 + L-Glutamate → ADP + Phosphate + L-Glutamine + H+  (cytosol)
   Genes: (PRU_RS07330 and PRU_RS10110) or PRU_RS10690

5. L-aspartate:L-glutamine amido-ligase (AMP-forming), EC 6.3.5.4
   H2O + ATP + L-Aspartate + L-Glutamine → PPi + AMP + L-Glutamate + 2 H+ + L-Asparagine  (cytosol)
   Genes: asnB [PRU_RS10220]

6. L-Glutamate:NADP+ oxidoreductase (deaminating), EC 1.4.1.3, 1.4.1.4
   H2O + NADP + L-Glutamate ⇌ NADPH + NH3 + 2-Oxoglutarate + H+  (cytosol)
   Genes: PRU_RS06315 and gdhA [PRU_RS10755]

7. L-Glutamate:NADP+ oxidoreductase (transaminating), EC 1.4.1.13
   NADP + 2 L-Glutamate ⇌ NADPH + 2-Oxoglutarate + L-Glutamine + H+  (cytosol)
   Genes: gltB [PRU_RS10125] and PRU_RS10120

8. L-Glutamine amidohydrolase, EC 3.5.1.2, 3.5.1.38, 6.3.5.4
   H2O + L-Glutamine → NH3 + L-Glutamate  (cytosol)
   Genes: PRU_RS03335 or PRU_RS04130

9. L-Aspartate:ammonia ligase (AMP-forming), EC 6.3.1.1, 6.3.5.4
   ATP + NH3 + L-Aspartate → PPi + AMP + 2 H+ + L-Asparagine  (cytosol)
   Genes: asnA [PRU_RS08845]

10. L-Alanine:NAD+ oxidoreductase (deaminating), EC 1.4.1.1
   H2O + NAD + L-Alanine ⇌ NADH + NH3 + Pyruvate + H+  (cytosol)
   Genes: ald [PRU_RS10670]

11. L-Citrulline:L-aspartate ligase (AMP-forming), EC 6.3.4.5
   ATP + L-Aspartate + Citrulline ⇌ PPi + AMP + 2 H+ + L-Argininosuccinate  (cytosol)
   Genes: PRU_RS11330

12. 2-(Nomega-L-arginino)succinate arginine-lyase (fumarate-forming), EC 4.3.2.1
   L-Argininosuccinate ⇌ L-Arginine + Fumarate  (cytosol)
   Genes: argH [PRU_RS12315]